Lplantarum.tcds.top4.gramPosN.cim8.manual (NoraBeier/cAAMsGEMs_of_SIHUMIx): Glycolysis / Gluconeogenesis
Organism: an organism or community that the file does not name
23 reactions and 35 genes.
The model file names no subsystems; reactions are grouped by the subsystem or pathway that their identifiers have in BiGG, VMH, KEGG or MetaCyc, so a group may be only a fragment of its pathway.

- D-Glycerate 2-phosphate <-> H2O + Phosphoenolpyruvate in the cytosol. Enolase (EC 4.2.1.11), encoded by lcl_CP039121_1_prot_QMW82756_1_1268 or lcl_CP039121_1_prot_QMW83143_1_1669 or lcl_CP039121_1_prot_QMW83868_1_2440.
- ADP + H+ + Phosphoenolpyruvate -> ATP + Pyruvate in the cytosol. Pyruvate kinase (EC 2.7.1.40), encoded by lcl_CP039121_1_prot_QMW83124_1_1650.
- L-Lactate + Nicotinamide adenine dinucleotide <-> H+ + Nicotinamide adenine dinucleotide - reduced + Pyruvate in the cytosol. L-lactate dehydrogenase (EC 1.1.1.27), encoded by lcl_CP039121_1_prot_QMW82626_1_1126 or lcl_CP039121_1_prot_QMW83631_1_2189 or lcl_CP039121_1_prot_QMW84034_1_2613 or lcl_CP039121_1_prot_QMW84170_1_2762.
- Coenzyme A + Nicotinamide adenine dinucleotide + Pyruvate -> Acetyl-CoA + CO2 + Nicotinamide adenine dinucleotide - reduced in the cytosol. Pyruvate dehydrogenase (EC 1.2.1.51, 1.2.4.1, 1.8.1.4, 2.3.1.12), encoded by (lcl_CP039121_1_prot_QMW83327_1_1864 and lcl_CP039121_1_prot_QMW83328_1_1865 and lcl_CP039121_1_prot_QMW83329_1_1866) or (lcl_CP039121_1_prot_QMW83327_1_1864 and lcl_CP039121_1_prot_QMW83328_1_1865 and lcl_CP039121_1_prot_QMW83329_1_1866 and lcl_CP039121_1_prot_QMW83330_1_1867).
- ATP + H2O + Pyruvate -> AMP + 2 H+ + Phosphoenolpyruvate + Phosphate in the cytosol. Phosphoenolpyruvate synthase (EC 2.7.9.2), encoded by lcl_CP039121_1_prot_QMW83136_1_1662.
- D-Glucose 1-phosphate + H2O -> D-Glucose + Phosphate in the cytosol. Glucose-1-phosphatase (EC 3.1.3.10), encoded by lcl_CP039121_1_prot_QMW84073_1_2655.
- D-Glucose (glc__bD_c) <-> D-Glucose (glc__D_c) in the cytosol. Aldose 1-epimerase (glucose), encoded by lcl_CP039121_1_prot_QMW83839_1_2409.
- Alpha D-glucose <-> D-Glucose in the cytosol. GalMr_2, encoded by lcl_CP039121_1_prot_QMW83081_1_1605.
- ATP + D-Glucose -> ADP + D-Glucose 6-phosphate + H+ in the cytosol. Hexokinase (D-glucose:ATP) (EC 2.7.1.1, 2.7.1.2), encoded by lcl_CP039121_1_prot_QMW81636_1_54 or lcl_CP039121_1_prot_QMW82856_1_1369 or lcl_CP039121_1_prot_QMW84102_1_2687.
- D-Glucose 6-phosphate + H2O -> D-Glucose + Phosphate in the cytosol. Glucose-6-phosphate phosphatase (EC 3.1.3.58, 3.1.3.9), encoded by lcl_CP039121_1_prot_QMW82170_1_632.
- D-Glucose 6-phosphate <-> D-Fructose 6-phosphate in the cytosol. Glucose-6-phosphate isomerase (EC 5.3.1.9), encoded by lcl_CP039121_1_prot_QMW82480_1_961.
- D-Fructose 6-phosphate <-> Dihydroxyacetone + Glyceraldehyde 3-phosphate in the cytosol. Fructose 6-phosphate aldolase (EC 4.1.2), no gene assigned.
- D-Fructose 1,6-bisphosphate <-> Dihydroxyacetone phosphate + Glyceraldehyde 3-phosphate in the cytosol. Fructose-bisphosphate aldolase (EC 4.1.2.13), encoded by lcl_CP039121_1_prot_QMW84191_1_2783.
- Dihydroxyacetone phosphate <-> Glyceraldehyde 3-phosphate in the cytosol. Triose-phosphate isomerase (EC 5.3.1.1), encoded by lcl_CP039121_1_prot_QMW83869_1_2441.
- Glyceraldehyde 3-phosphate + Nicotinamide adenine dinucleotide + Phosphate <-> 3-Phospho-D-glyceroyl phosphate + H+ + Nicotinamide adenine dinucleotide - reduced in the cytosol. Glyceraldehyde-3-phosphate dehydrogenase (EC 1.2.1.12, 1.2.1.59), encoded by lcl_CP039121_1_prot_QMW83871_1_2443.
- 3-Phospho-D-glycerate + ATP <-> 3-Phospho-D-glyceroyl phosphate + ADP in the cytosol. Phosphoglycerate kinase (EC 2.7.2.3), encoded by lcl_CP039121_1_prot_QMW83870_1_2442.
- Beta D glucose 6 phosphate <-> D-Fructose 6-phosphate in the cytosol. Glucose 6 phosphate isomerase (EC 5.3.1.9), encoded by lcl_CP039121_1_prot_QMW82480_1_961.
- ATP + D-Fructose 6-phosphate -> ADP + D-Fructose 1,6-bisphosphate + H+ in the cytosol. Phosphofructokinase (EC 2.7.1.11), encoded by lcl_CP039121_1_prot_QMW83125_1_1651.
- D-Fructose 1,6-bisphosphate + H2O -> D-Fructose 6-phosphate + Phosphate in the cytosol. Fructose-bisphosphatase (EC 3.1.3.11), encoded by lcl_CP039121_1_prot_QMW84073_1_2655.
- ATP + D-Glucose 1-phosphate + H+ -> ADPglucose + Diphosphate in the cytosol. Glucose-1-phosphate adenylyltransferase (EC 2.7.7.27), encoded by lcl_CP039121_1_prot_QMW84431_1_3039 and lcl_CP039121_1_prot_QMW84432_1_3040.
- D-Glycerate 2-phosphate <-> 3-Phospho-D-glycerate in the cytosol. Phosphoglycerate mutase (EC 5.4.2.1, 5.4.2.11, 5.4.2.12), encoded by lcl_CP039121_1_prot_QMW81971_1_421 or lcl_CP039121_1_prot_QMW83038_1_1558 or lcl_CP039121_1_prot_QMW83342_1_1880 or lcl_CP039121_1_prot_QMW83724_1_2289 or lcl_CP039121_1_prot_QMW83778_1_2346 or lcl_CP039121_1_prot_QMW83986_1_2564.
- Glycogen C6H10O5 -> Branching glycogen in the cytosol. 1,4-alpha-glucan branching enzyme (glycogen -> bglycogen) (EC 2.4.1.18), encoded by lcl_CP039121_1_prot_QMW84433_1_3041.
- Branching glycogen -> Glycogen C6H10O5 in the cytosol. Glycogen debranching enzyme (bglycogen -> glycogen) (EC 2.4.1.18), no gene assigned.